One subsystem of Ruminococcus_lactaris (ChildrenGutMicrobialGEMs), a genome-scale metabolic model of [Ruminococcus] lactaris: 13 reactions.

1. L-Tyrosine:2-oxoglutarate aminotransferase, EC 2.6.1.1
   2-Oxoglutarate + L-Tyrosine ⇌ L-Glutamate + p-hydroxyphenylpyruvate  (cyrosol)

2. rxn03397, EC 2.1.1.-
   S-Adenosyl-L-methionine + 2-Octaprenyl-6-methoxy-1,4-benzoquinone → H+ + S-Adenosyl-homocysteine + 2-Octaprenyl-3-methyl-6-methoxy-1,4-benzoquinone  (cyrosol)
   Genes: unknown gene

3. 2-Octaprenyl-3-methyl-6-methoxy-1,4-benzoquinone ,NADPH2:oxygen, EC 1.14.13.-
   NADPH + O2 + 2-Octaprenyl-3-methyl-6-methoxy-1,4-benzoquinone → H2O + NADP + 2-Octaprenyl-3-methyl-5-hydroxy-6-methoxy-1,4-benzoquinone  (cyrosol)
   Genes: unknown gene

4. 3-demethylubiquinone-9 3-o-methyltransferase, EC 2.1.1.64
   S-Adenosyl-L-methionine + 2-Octaprenyl-3-methyl-5-hydroxy-6-methoxy-1,4-benzoquinone → S-Adenosyl-homocysteine + Ubiquinone-8  (cyrosol)
   Genes: unknown gene

5. Hydroxybenzoate octaprenyltransferase, EC 2.5.1.-
   Farnesylfarnesylgeraniol + 4-Hydroxybenzoate → PPi + 3-Octaprenyl-4-hydroxybenzoate  (cyrosol)
   Genes: unknown gene

6. Octaprenyl-hydroxybenzoate decarboxylase, EC 4.1.1.-
   H+ + 3-Octaprenyl-4-hydroxybenzoate → CO2 + 2-Octaprenylphenol  (cyrosol)
   Genes: unknown gene

7. rxn03394, EC 1.14.13.-
   H+ + NADPH + O2 + 2-Octaprenylphenol → H2O + NADP + 2-Octaprenyl-6-hydroxyphenol  (cyrosol)

8. 2-octaprenyl-6-hydroxyphenol methylase, EC 2.1.1.222
   S-Adenosyl-L-methionine + 2-Octaprenyl-6-hydroxyphenol → H+ + S-Adenosyl-homocysteine + 2-Octaprenyl-6-methoxyphenol  (cyrosol)
   Genes: unknown gene

9. Chorismate hydroxymutase, EC 5.4.4.2
   Chorismate → Isochorismate  (cyrosol)
   Genes: unknown gene

10. 2-succinyl-5-enolpyruvyl-6-hydroxy-3-cyclohexene-1-carboxylate, EC 2.2.1.9
   H+ + 2-Oxoglutarate + Isochorismate → CO2 + 2-Succinyl-5-enolpyruvyl-6-hydroxy-3-cyclohexene-1-carboxylate  (cyrosol)

11. 2-succinyl-6-hydroxy-2,4-cyclohexadiene-1-carboxylate synthase, EC 4.2.99.20
   2-Succinyl-5-enolpyruvyl-6-hydroxy-3-cyclohexene-1-carboxylate → Pyruvate + SHCHC  (cyrosol)
   Genes: unknown gene

12. O-succinylbenzoate-CoA synthase, EC 4.2.1.-
   SHCHC → H2O + Succinylbenzoate  (cyrosol)
   Genes: unknown gene

13. O-Succinylbenzoate:CoA ligase (AMP-forming), EC 6.2.1.26
   H+ + ATP + CoA + Succinylbenzoate → PPi + AMP + Succinylbenzoyl-CoA  (cyrosol)
   Genes: unknown gene

Subsystem: Ubiquinone and other terpenoid-quinone biosynthesis